SRR9205757.asm1 (Gibbons-Lab/2021_microbiome_course_data): Membrane Lipid Metabolism
Organism: an organism or community that the file does not name
28 reactions and 14 genes.
The model file names no subsystems; reactions are grouped by the subsystem or pathway that their identifiers have in BiGG, VMH, KEGG or MetaCyc, so a group may be only a fragment of its pathway.

1. Acetyl-CoA carboxylase (ACCOAC), EC 6.4.1.2
   Acetyl-CoA + ATP + Bicarbonate → ADP + H+ + Malonyl CoA + Phosphate  (cytosol)
   Genes: k141_190_104 or k141_190_105 or k141_287_319 or k141_355_8 or (k141_190_103 and k141_355_8) or (k141_190_104 and k141_349_21) or (k141_349_21 and k141_355_8) or (k141_349_41 and k141_355_8) or (k141_355_6 and k141_355_8) or (k141_349_41 and k141_355_6 and k141_355_8)

2. Malonyl-CoA-ACP transacylase (MCOATA), EC 2.3.1.-, 2.3.1.0, 2.3.1.39, 2.3.1.85, 2.3.1.86
   Acyl carrier protein + Malonyl CoA ⇌ CoA + Malonyl-[acyl-carrier protein]  (cytosol)
   Genes: k141_350_150 or (k141_288_11 and k141_350_150)

3. Acyl-CoA dehydrogenase (hexanoyl-CoA) (ACOAD2f), EC 1.3.99.3
   FAD + Hexanoyl-CoA (n-C6:0CoA) ⇌ FADH2 + Trans-Hex-2-enoyl-CoA  (cytosol)
   Genes: k141_253_24

4. 3-hydroxyacyl-CoA dehydratase (3-hydroxyhexanoyl-CoA) (ECOAH2), EC 4.2.1.17, 4.2.1.74
   (S)-3-Hydroxyhexanoyl-CoA ⇌ H2O + Trans-Hex-2-enoyl-CoA  (cytosol)
   Genes: k141_24_39

5. Acyl-CoA dehydrogenase (octanoyl-CoA) (ACOAD3f), EC 1.3.3.6, 1.3.8.7, 1.3.8.8, 1.3.99.-, 1.3.99.3
   FAD + Octanoyl-CoA (n-C8:0CoA) ⇌ FADH2 + Trans-Oct-2-enoyl-CoA  (cytosol)
   Genes: k141_253_24

6. 3-hydroxyacyl-CoA dehydratase (3-hydroxyoctanoyl-CoA) (ECOAH3), EC 4.2.1.17, 4.2.1.74
   (S)-3-Hydroxyoctanoyl-CoA ⇌ H2O + Trans-Oct-2-enoyl-CoA  (cytosol)
   Genes: k141_24_39

7. Acyl-CoA dehydrogenase (decanoyl-CoA) (ACOAD4f), EC 1.3.99.3
   Decanoyl-CoA (n-C10:0CoA) + FAD ⇌ Trans-Dec-2-enoyl-CoA + FADH2  (cytosol)
   Genes: k141_253_24

8. 3-hydroxyacyl-CoA dehydratase (3-hydroxydecanoyl-CoA) (ECOAH4), EC 4.2.1.17, 4.2.1.74
   (S)-3-Hydroxydecanoyl-CoA ⇌ Trans-Dec-2-enoyl-CoA + H2O  (cytosol)
   Genes: k141_24_39

9. Acyl-CoA dehydrogenase (dodecanoyl-CoA) (ACOAD5f), EC 1.3.3.6, 1.3.8.7, 1.3.8.8, 1.3.99.-, 1.3.99.3
   Dodecanoyl-CoA (n-C12:0CoA) + FAD ⇌ Trans-Dodec-2-enoyl-CoA + FADH2  (cytosol)
   Genes: k141_253_24

10. 3-hydroxyacyl-CoA dehydratase (3-hydroxydodecanoyl-CoA) (ECOAH5), EC 4.2.1.17, 4.2.1.74
   (S)-3-Hydroxydodecanoyl-CoA ⇌ Trans-Dodec-2-enoyl-CoA + H2O  (cytosol)
   Genes: k141_24_39

11. Acyl-CoA dehydrogenase (tetradecanoyl-CoA) (ACOAD6f), EC 1.3.3.6, 1.3.8.7, 1.3.8.8, 1.3.8.9, 1.3.99.-, 1.3.99.3
   FAD + Tetradecanoyl-CoA (n-C14:0CoA) ⇌ FADH2 + Trans-Tetradec-2-enoyl-CoA  (cytosol)
   Genes: k141_253_24

12. 3-cis-2-trans-enoyl-CoA isomerase (CTECOAI6), EC 5.3.3.8
   Tetradecenoyl-CoA (n-C14:1CoA) ⇌ Trans-Tetradec-2-enoyl-CoA  (cytosol)
   Genes: k141_24_39

13. 3-hydroxyacyl-CoA dehydratase (3-hydroxytetradecanoyl-CoA) (ECOAH6), EC 4.2.1.17, 4.2.1.74
   (S)-3-Hydroxytetradecanoyl-CoA ⇌ H2O + Trans-Tetradec-2-enoyl-CoA  (cytosol)
   Genes: k141_24_39

14. Acyl-CoA dehydrogenase (hexadecanoyl-CoA) (ACOAD7f), EC 1.3.3.6, 1.3.8.7, 1.3.8.8, 1.3.8.9, 1.3.99.-, 1.3.99.3
   FAD + Palmitoyl-CoA (n-C16:0CoA) ⇌ FADH2 + Trans-Hexadec-2-enoyl-CoA  (cytosol)
   Genes: k141_253_24

15. 3-cis-2-trans-enoyl-CoA isomerase (CTECOAI7), EC 5.3.3.8
   Hexadecenoyl-CoA (n-C16:1CoA) ⇌ Trans-Hexadec-2-enoyl-CoA  (cytosol)
   Genes: k141_24_39

16. 3-hydroxyacyl-CoA dehydratase (3-hydroxyhexadecanoyl-CoA) (ECOAH7), EC 4.2.1.17, 4.2.1.74
   (S)-3-Hydroxyhexadecanoyl-CoA ⇌ H2O + Trans-Hexadec-2-enoyl-CoA  (cytosol)
   Genes: k141_24_39

17. Acyl-CoA dehydrogenase (octadecanoyl-CoA) (ACOAD8f)
   FAD + Stearoyl-CoA (n-C18:0CoA) ⇌ FADH2 + Trans-Octadec-2-enoyl-CoA  (cytosol)
   Genes: k141_253_24

18. 3-cis-2-trans-enoyl-CoA isomerase (CTECOAI8), EC 5.3.3.8
   Octadecenoyl-CoA (n-C18:1CoA) ⇌ Trans-Octadec-2-enoyl-CoA  (cytosol)
   Genes: k141_24_39

19. 3-hydroxyacyl-CoA dehydratase (3-hydroxyoctadecanoyl-CoA) (ECOAH8), EC 4.2.1.134, 4.2.1.17
   (S)-3-Hydroxyoctadecanoyl-CoA ⇌ H2O + Trans-Octadec-2-enoyl-CoA  (cytosol)
   Genes: k141_24_39

20. 3-hydroxyacyl-CoA dehydratase (3-hydroxybutanoyl-CoA) (ECOAH1), EC 4.2.1.150, 4.2.1.17, 4.2.1.55
   (S)-3-Hydroxybutanoyl-CoA ⇌ Crotonoyl-CoA + H2O  (cytosol)
   Genes: k141_24_39

21. Acyl-CoA dehydrogenase (butanoyl-CoA) (ACOAD1fr)
   Crotonoyl-CoA + FADH2 → Butanoyl-CoA + FAD  (cytosol)
   Genes: k141_253_24 or k141_253_25 or k141_253_26

22. Acetyl-CoA C-acyltransferase (butanoyl-CoA) (r) (ACACT2r), EC 2.3.1.16, 2.3.1.9
   Acetyl-CoA + Butanoyl-CoA ⇌ 3-Oxohexanoyl-CoA + CoA  (cytosol)

23. Acyl-CoA dehydrogenase (butanoyl-CoA) (ACOAD1f), EC 1.3.3.6, 1.3.8.1, 1.3.8.7, 1.3.99.-, 1.3.99.3
   Butanoyl-CoA + FAD → Crotonoyl-CoA + FADH2  (cytosol)
   Genes: k141_253_24

24. Acetyl-CoA C-acyltransferase (3-oxovaleryl-CoA) (VCACT)
   Acetyl-CoA + Propanoyl-CoA ⇌ 3-Ocopentanoyl-CoA + CoA  (cytosol)

25. 3-hydroxyacyl-CoA dehydrogenase (3-hydroxyacyl-CoA dehydrogenase (3-oxovaleryl-CoA)) (HVCD)
   3-Ocopentanoyl-CoA + H+ + NADH ⇌ 3-Hydroxypentoyl-CoA + NAD+  (cytosol)

26. 3-hydroxyacyl-CoA dehydratase (3-hydroxypentanoyl-CoA) (VECOAH)
   3-Hydroxypentoyl-CoA ⇌ H2O + Pent-2-enoyl-CoA  (cytosol)
   Genes: k141_24_39

27. 3-hydroxyacyl-CoA dehydrogenase (3-oxooctadecanoyl-CoA), peroxisomal (HACD8), EC 1.1.1.35
   3-Oxooctadecanoyl-CoA + H+ + NADH ⇌ (S)-3-Hydroxyoctadecanoyl-CoA + NAD+  (cytosol)

28. 3-hydroxyacyl-CoA dehydrogenase (3-oxooctadecanoyl-CoA) (HACD8i), EC 1.1.1.35
   (S)-3-Hydroxyoctadecanoyl-CoA + NAD+ → 3-Oxooctadecanoyl-CoA + H+ + NADH  (cytosol)
   Genes: k141_24_39

Genes: k141_190_104, k141_190_105, k141_287_319, k141_355_8, k141_190_103, k141_349_21, k141_349_41, k141_355_6, k141_253_24, k141_253_25, k141_253_26, k141_24_39, k141_350_150, k141_288_11